# Biosynthesis of cofactors - Phyllobacterium sp. 628 (part 1 of 2)
KEGG pathway phyl01240
Organism: Phyllobacterium sp. 628 (Prokaryotes > Bacteria > Alphaproteobacteria > Phyllobacterium)
Genes are placed on KEGG's reference pathway by orthology. The organism may not use every step.
Class: Pathway map

[NAD biosynthesis, aspartate => quinolinate => NAD (module M00115, complete in this genome)]
Step 1: L-Aspartate => Iminoaspartate. L-Aspartate + Oxygen <=> Iminoaspartate + Hydrogen peroxide (R00481, EC 1.4.3.16). Catalysed by L-aspartate oxidase: HB779_11625.
Step 2: Iminoaspartate => Quinolinate. Quinolinate + 2 H2O + Orthophosphate <=> Iminoaspartate + Glycerone phosphate (R04292, EC 2.5.1.72). Catalysed by quinolinate synthase: nadA (HB779_11620).
Step 3: Quinolinate => Nicotinate D-ribonucleotide. Nicotinate D-ribonucleotide + Diphosphate + CO2 <=> Quinolinate + 5-Phospho-alpha-D-ribose 1-diphosphate (R03348, EC 2.4.2.19). Catalysed by nicotinate-nucleotide pyrophosphorylase (carboxylating): nadC (HB779_11630).
Step 4: Nicotinate D-ribonucleotide => Deamino-NAD+. ATP + Nicotinate D-ribonucleotide <=> Diphosphate + Deamino-NAD+ (R03005, EC 2.7.7.18). Catalysed by nicotinate-nucleotide adenylyltransferase: HB779_03065.
Step 5: Deamino-NAD+ => NAD+. ATP + Deamino-NAD+ + Ammonia <=> AMP + Diphosphate + NAD+ (R00189, EC 6.3.1.5). Catalysed by NAD+ synthase: HB779_17010.

[Coenzyme A biosynthesis, pantothenate => CoA (module M00120, complete in this genome)]
Step 1: Pantothenate => D-4'-Phosphopantothenate. ATP + Pantothenate <=> ADP + D-4'-Phosphopantothenate (R03018, EC 2.7.1.33). Catalysed by type I pantothenate kinase: HB779_04420.
Step 2: D-4'-Phosphopantothenate => (R)-4'-Phosphopantothenoyl-L-cysteine. CTP + D-4'-Phosphopantothenate + L-Cysteine <=> CMP + Diphosphate + (R)-4'-Phosphopantothenoyl-L-cysteine (R04231, EC 6.3.2.5). Catalysed by phosphopantothenoylcysteine decarboxylase / phosphopantothenate---cysteine ligase: coaBC (HB779_05825).
Step 3: (R)-4'-Phosphopantothenoyl-L-cysteine => Pantetheine 4'-phosphate. (R)-4'-Phosphopantothenoyl-L-cysteine <=> Pantetheine 4'-phosphate + CO2 (R03269, EC 4.1.1.36). Catalysed by phosphopantothenoylcysteine decarboxylase / phosphopantothenate---cysteine ligase: coaBC.
Step 4: Pantetheine 4'-phosphate => Dephospho-CoA. ATP + Pantetheine 4'-phosphate <=> Diphosphate + Dephospho-CoA (R03035, EC 2.7.7.3). Catalysed by pantetheine-phosphate adenylyltransferase: coaD (HB779_14465).
Step 5: Dephospho-CoA => CoA. ATP + Dephospho-CoA <=> ADP + CoA (R00130, EC 2.7.1.24). Catalysed by dephospho-CoA kinase: HB779_04330.

[Biotin biosynthesis, pimeloyl-ACP/CoA => biotin (module M00123, complete in this genome)]
Step 1: Pimeloyl-[acyl-carrier protein] => 8-Amino-7-oxononanoate. Pimeloyl-[acyl-carrier protein] + L-Alanine <=> 8-Amino-7-oxononanoate + Acyl-carrier protein + CO2 (R10124, EC 2.3.1.47). Catalysed by 8-amino-7-oxononanoate synthase: HB779_25135.
Step 2: New starting compound: Pimeloyl-CoA => 8-Amino-7-oxononanoate. Pimeloyl-CoA + L-Alanine <=> 8-Amino-7-oxononanoate + CoA + CO2 (R03210, EC 2.3.1.47). Catalysed by 8-amino-7-oxononanoate synthase: HB779_25135.
Step 3: 8-Amino-7-oxononanoate => 7,8-Diaminononanoate. S-Adenosyl-L-methionine + 8-Amino-7-oxononanoate <=> S-Adenosyl-4-methylthio-2-oxobutanoate + 7,8-Diaminononanoate (R03231, EC 2.6.1.62). Catalysed by adenosylmethionine---8-amino-7-oxononanoate aminotransferase: HB779_25125.
Step 4: 7,8-Diaminononanoate => Dethiobiotin. ATP + 7,8-Diaminononanoate + CO2 <=> ADP + Orthophosphate + Dethiobiotin (R03182, EC 6.3.3.3). Catalysed by dethiobiotin synthetase: bioD (HB779_25130).
Step 5: Dethiobiotin => Biotin. Dethiobiotin + Sulfur donor + 2 S-Adenosyl-L-methionine + 2 e- + 2 H+ <=> Biotin + 2 L-Methionine + 2 5'-Deoxyadenosine (R01078, EC 2.8.1.6). Catalysed by biotin synthase: bioB (HB779_25140).

[Adenine ribonucleotide biosynthesis, IMP => ADP,ATP (module M00049, complete in this genome)]
Step 1: IMP => N6-(1,2-Dicarboxyethyl)-AMP. GTP + IMP + L-Aspartate <=> GDP + Orthophosphate + N6-(1,2-Dicarboxyethyl)-AMP (R01135, EC 6.3.4.4). Catalysed by adenylosuccinate synthase: HB779_02315.
Step 2: N6-(1,2-Dicarboxyethyl)-AMP => AMP. N6-(1,2-Dicarboxyethyl)-AMP <=> Fumarate + AMP (R01083, EC 4.3.2.2). Catalysed by adenylosuccinate lyase: HB779_16650.
Step 3: AMP => ADP. ATP + AMP <=> 2 ADP (R00127, EC 2.7.4.3). Catalysed by adenylate kinase: HB779_14605.
Step 4: ADP => ATP. ATP + NDP <=> ADP + Nucleoside triphosphate (R00331, EC 2.7.4.6). Catalysed by nucleoside-diphosphate kinase: ndk (HB779_11975).

[C1-unit interconversion, prokaryotes (module M00140, complete in this genome)]
Step 1: Tetrahydrofolate => 5,10-Methylenetetrahydrofolate. 5,10-Methylenetetrahydrofolate + Glycine + H2O <=> Tetrahydrofolate + L-Serine (R00945, EC 2.1.2.1). Catalysed by glycine hydroxymethyltransferase: HB779_12405.
Step 2: 5,10-Methylenetetrahydrofolate <=> 5,10-Methenyltetrahydrofolate. 5,10-Methylenetetrahydrofolate + NADP+ <=> 5,10-Methenyltetrahydrofolate + NADPH (R01220, EC 1.5.1.5). Catalysed by methylenetetrahydrofolate dehydrogenase (NADP+) / methenyltetrahydrofolate cyclohydrolase: folD (HB779_08435).
Step 3: 5,10-Methenyltetrahydrofolate <=> 10-Formyltetrahydrofolate. 5,10-Methenyltetrahydrofolate + H2O <=> 10-Formyltetrahydrofolate + H+ (R01655, EC 3.5.4.9). Catalysed by methylenetetrahydrofolate dehydrogenase (NADP+) / methenyltetrahydrofolate cyclohydrolase: folD.
Step 4: 10-Formyltetrahydrofolate => Tetrahydrofolate. Tetrahydrofolate + Formate + ATP <=> ADP + Orthophosphate + 10-Formyltetrahydrofolate (R00943, EC 6.3.4.3). Catalysed by formate--tetrahydrofolate ligase: HB779_19530.

[Lipoic acid biosynthesis, plants and bacteria, octanoyl-ACP => dihydrolipoyl-E2/H (module M00881, complete in this genome)]
Step 1: Octanoyl-[acp] => [Lipoyl-carrier protein E2]-N6-octanoyl-L-lysine. Octanoyl-[acp] + Lipoyl-carrier protein E2 <=> [Lipoyl-carrier protein E2]-N6-octanoyl-L-lysine + Acyl-carrier protein (R12427, EC 2.3.1.181). Catalysed by lipoyl(octanoyl) transferase: lipB (HB779_15015).
Step 2: [Lipoyl-carrier protein E2]-N6-octanoyl-L-lysine => Enzyme N6-(dihydrolipoyl)lysine. [Lipoyl-carrier protein E2]-N6-octanoyl-L-lysine + [Fe-S] cluster scaffold protein carrying a [4Fe-4S]2+ cluster + 2 S-Adenosyl-L-methionine + 2 Reduced [2Fe-2S] ferredoxin + 8 H+ <=> Enzyme N6-(dihydrolipoyl)lysine + [Fe-S] cluster scaffold protein + 2 Hydrogen sulfide + 4 Fe2+ + 2 L-Methionine + 2 5'-Deoxyadenosine + 2 Oxidized [2Fe-2S] ferredoxin (R12423, EC 2.8.1.8). Catalysed by lipoyl synthase: lipA (HB779_13635).
Step 3: From the substrate of step 1: Octanoyl-[acp] => [Glycine cleavage system H]-N6-octanoyl-L-lysine. Octanoyl-[acp] + Glycine cleavage system H <=> [Glycine cleavage system H]-N6-octanoyl-L-lysine + Acyl-carrier protein (R12428, EC 2.3.1.181). Catalysed by lipoyl(octanoyl) transferase: lipB.
Step 4: [Glycine cleavage system H]-N6-octanoyl-L-lysine => Dihydrolipoylprotein. [Glycine cleavage system H]-N6-octanoyl-L-lysine + [Fe-S] cluster scaffold protein carrying a [4Fe-4S]2+ cluster + 2 S-Adenosyl-L-methionine + 2 Reduced [2Fe-2S] ferredoxin + 8 H+ <=> Dihydrolipoylprotein + [Fe-S] cluster scaffold protein + 2 Hydrogen sulfide + 4 Fe2+ + 2 L-Methionine + 2 5'-Deoxyadenosine + 2 Oxidized [2Fe-2S] ferredoxin (R12424, EC 2.8.1.8). Catalysed by lipoyl synthase: lipA.

[Glutathione biosynthesis, glutamate => glutathione (module M00118, complete in this genome)]
Step 1: L-Glutamate => gamma-L-Glutamyl-L-cysteine. ATP + L-Glutamate + L-Cysteine <=> ADP + Orthophosphate + gamma-L-Glutamyl-L-cysteine (R00894, EC 6.3.2.2). Catalysed by glutamate---cysteine ligase: HB779_08620.
Step 2: gamma-L-Glutamyl-L-cysteine => Glutathione. ATP + gamma-L-Glutamyl-L-cysteine + Glycine <=> ADP + Orthophosphate + Glutathione (R00497, EC 6.3.2.3). Catalysed by glutathione synthase: gshB (HB779_04720).

[Cobalamin biosynthesis, anaerobic, uroporphyrinogen III => sirohydrochlorin => cobyrinate a,c-diamide (module M00924, partly present)]
Step 1: Uroporphyrinogen III => Precorrin 2. 2 S-Adenosyl-L-methionine + Uroporphyrinogen III <=> 2 S-Adenosyl-L-homocysteine + Precorrin 2 (R03194, EC 2.1.1.107). Catalysed by uroporphyrin-III C-methyltransferase / precorrin-2 dehydrogenase / sirohydrochlorin ferrochelatase: HB779_00090, cobA (HB779_05090).
Step 2: Precorrin 2 => Sirohydrochlorin. Precorrin 2 + NAD+ <=> Sirohydrochlorin + NADH + H+ (R03947, EC 1.3.1.76). Catalysed by uroporphyrin-III C-methyltransferase / precorrin-2 dehydrogenase / sirohydrochlorin ferrochelatase: HB779_00090, cobA.
Step 3: Sirohydrochlorin => Cobalt-sirohydrochlorin. Reaction R05807. No gene is listed for this step.
Step 4: Cobalt-sirohydrochlorin => Cobalt-factor III. Cobalt-sirohydrochlorin + S-Adenosyl-L-methionine <=> Cobalt-factor III + S-Adenosyl-L-homocysteine (R05808, EC 2.1.1.151). Catalysed by precorrin-2/cobalt-factor-2 C20-methyltransferase: HB779_02250.
Step 5: Cobalt-factor III => Cobalt-precorrin 4. S-Adenosyl-L-methionine + Cobalt-factor III + Reduced acceptor <=> S-Adenosyl-L-homocysteine + Cobalt-precorrin 4 + Acceptor (R11580, EC 2.1.1.272). Catalysed by precorrin-3B C17-methyltransferase / cobalt-factor III methyltransferase: HB779_17730; cobalt-precorrin 5A hydrolase / cobalt-factor III methyltransferase / precorrin-3B C17-methyltransferase: cobJ (HB779_02255).
Step 6: Cobalt-precorrin 4 => Cobalt-precorrin 5A. Cobalt-precorrin 4 + S-Adenosyl-L-methionine <=> Cobalt-precorrin 5A + S-Adenosyl-L-homocysteine (R05810, EC 2.1.1.271). Catalysed by precorrin-4/cobalt-precorrin-4 C11-methyltransferase: cobM (HB779_17725).
Step 7: Cobalt-precorrin 5A => Cobalt-precorrin 5B. Cobalt-precorrin 5A + H2O <=> Cobalt-precorrin 5B + Acetaldehyde (R07772, EC 3.7.1.12). Catalysed by cobalt-precorrin 5A hydrolase / cobalt-factor III methyltransferase / precorrin-3B C17-methyltransferase: cobJ.
Step 8: Cobalt-precorrin 5B => Cobalt-precorrin 6. Cobalt-precorrin 5B + S-Adenosyl-L-methionine <=> Cobalt-precorrin 6 + S-Adenosyl-L-homocysteine (R07773, EC 2.1.1.195). Catalysed by cobalt-precorrin-5B (C1)-methyltransferase: HB779_17715.
Step 9: Cobalt-precorrin 6 => Cobalt-dihydro-precorrin 6. Cobalt-precorrin 6 + NADH + H+ <=> Cobalt-dihydro-precorrin 6 + NAD+ (R05812, EC 1.3.1.106). Catalysed by precorrin-6A/cobalt-precorrin-6A reductase: HB779_17720.
Step 10: Cobalt-dihydro-precorrin 6 => Cobalt-precorrin 7. Cobalt-dihydro-precorrin 6 + S-Adenosyl-L-methionine <=> Cobalt-precorrin 7 + S-Adenosyl-L-homocysteine + CO2 (R07774, EC 2.1.1.196). Catalysed by precorrin-6B C5,15-methyltransferase / cobalt-precorrin-6B C5,C15-methyltransferase: cbiE (HB779_02235).
Step 11: Cobalt-precorrin 7 => Cobalt-precorrin 8. Cobalt-precorrin 7 + S-Adenosyl-L-methionine <=> Cobalt-precorrin 8 + S-Adenosyl-L-homocysteine (R07775, EC 2.1.1.289). Catalysed by precorrin-6B C5,15-methyltransferase / cobalt-precorrin-6B C5,C15-methyltransferase: cbiE.
Step 12: Cobalt-precorrin 8 <=> Cobyrinate (R05814, EC 5.4.99.60). Catalysed by precorrin-8X/cobalt-precorrin-8 methylmutase: HB779_02245.
Step 13: Cobyrinate => Cob(II)yrinate a,c diamide. Cobyrinate + 2 L-Glutamine + 2 ATP + 2 H2O <=> Cob(II)yrinate a,c diamide + 2 L-Glutamate + 2 ADP + 2 Orthophosphate (R05815, EC 6.3.5.11). Catalysed by cobyrinic acid a,c-diamide synthase: HB779_17705.

[Cobalamin biosynthesis, aerobic, uroporphyrinogen III => precorrin 2 => cobyrinate a,c-diamide (module M00925, partly present)]
Step 1: Uroporphyrinogen III => Precorrin 2. Reaction R03194 (HB779_00090, cobA), as in step 1 of module M00924.
Step 2: Precorrin 2 => Precorrin 3A. S-Adenosyl-L-methionine + Precorrin 2 <=> S-Adenosyl-L-homocysteine + Precorrin 3A + H+ (R03948, EC 2.1.1.130). Catalysed by precorrin-2/cobalt-factor-2 C20-methyltransferase: HB779_02250.
Step 3: Precorrin 3A => Precorrin 3B. Precorrin 3A + Oxygen + NADH + H+ <=> Precorrin 3B + NAD+ + H2O (R05217, EC 1.14.13.83). Catalysed by precorrin-3B synthase: cobG (HB779_02240).
Step 4: Precorrin 3B => Precorrin 4. S-Adenosyl-L-methionine + Precorrin 3B <=> S-Adenosyl-L-homocysteine + Precorrin 4 (R05180, EC 2.1.1.131). Catalysed by precorrin-3B C17-methyltransferase / cobalt-factor III methyltransferase: HB779_17730; cobalt-precorrin 5A hydrolase / cobalt-factor III methyltransferase / precorrin-3B C17-methyltransferase: cobJ.
Step 5: Precorrin 4 => Precorrin 5. S-Adenosyl-L-methionine + Precorrin 4 <=> S-Adenosyl-L-homocysteine + Precorrin 5 (R05181, EC 2.1.1.133). Catalysed by precorrin-4/cobalt-precorrin-4 C11-methyltransferase: cobM.
Step 6: Precorrin 5 => Precorrin 6X. Precorrin 6X + Acetate + S-Adenosyl-L-homocysteine <=> Precorrin 5 + S-Adenosyl-L-methionine + H2O (R05219, EC 2.1.1.152). Catalysed by precorrin-6A synthase: HB779_23550.
Step 7: Precorrin 6X => Precorrin 6Y. Precorrin 6Y + NADP+ <=> Precorrin 6X + NADPH + H+ (R05150, EC 1.3.1.54). Catalysed by precorrin-6A/cobalt-precorrin-6A reductase: HB779_17720.
Step 8: Precorrin 6Y => Precorrin 8X. 2 S-Adenosyl-L-methionine + Precorrin 6Y <=> 2 S-Adenosyl-L-homocysteine + Precorrin 8X + CO2 (R05149, EC 2.1.1.132). Catalysed by precorrin-6B C5,15-methyltransferase / cobalt-precorrin-6B C5,C15-methyltransferase: cbiE.
Step 9: Precorrin 8X <=> Hydrogenobyrinate (R05177, EC 5.4.99.61). Catalysed by precorrin-8X/cobalt-precorrin-8 methylmutase: HB779_02245.
Step 10: Hydrogenobyrinate => Hydrogenobyrinate a,c diamide. Hydrogenobyrinate + 2 L-Glutamine + 2 ATP + 2 H2O <=> Hydrogenobyrinate a,c diamide + 2 Orthophosphate + 2 L-Glutamate + 2 ADP (R05224, EC 6.3.5.9). Catalysed by cobyrinic acid a,c-diamide synthase: HB779_17705.
Step 11: Hydrogenobyrinate a,c diamide => Cob(II)yrinate a,c diamide. Hydrogenobyrinate a,c diamide + Cobalt ion + ATP + H2O <=> Cob(II)yrinate a,c diamide + Orthophosphate + ADP + H+ (R05227, EC 6.6.1.2). Catalysed by cobaltochelatase CobN: cobN (HB779_17755); cobaltochelatase CobS: cobS (HB779_01845).

[Riboflavin biosynthesis, plants and bacteria, GTP => riboflavin/FMN/FAD (module M00125, partly present)]
Step 1: GTP => 2,5-Diamino-6-(5-phospho-D-ribosylamino)pyrimidin-4(3H)-one. GTP + 4 H2O <=> Formate + 2,5-Diamino-6-(5-phospho-D-ribosylamino)pyrimidin-4(3H)-one + 2 Orthophosphate (R00425, EC 3.5.4.25). Catalysed by 3,4-dihydroxy 2-butanone 4-phosphate synthase / GTP cyclohydrolase II: ribB (HB779_09975).
Step 2: 2,5-Diamino-6-(5-phospho-D-ribosylamino)pyrimidin-4(3H)-one => 5-Amino-6-(5'-phosphoribosylamino)uracil. 2,5-Diamino-6-(5-phospho-D-ribosylamino)pyrimidin-4(3H)-one + H2O <=> 5-Amino-6-(5'-phosphoribosylamino)uracil + Ammonia (R03459, EC 3.5.4.26). Catalysed by diaminohydroxyphosphoribosylaminopyrimidine deaminase / 5-amino-6-(5-phosphoribosylamino)uracil reductase: ribD (HB779_12415).
Step 3: 5-Amino-6-(5'-phosphoribosylamino)uracil => 5-Amino-6-(5'-phospho-D-ribitylamino)uracil. 5-Amino-6-(5'-phospho-D-ribitylamino)uracil + NADP+ <=> 5-Amino-6-(5'-phosphoribosylamino)uracil + NADPH + H+ (R03458, EC 1.1.1.193). Catalysed by diaminohydroxyphosphoribosylaminopyrimidine deaminase / 5-amino-6-(5-phosphoribosylamino)uracil reductase: ribD.
Step 4: 5-Amino-6-(5'-phospho-D-ribitylamino)uracil => 5-Amino-6-(1-D-ribitylamino)uracil. Reaction R07280. No gene is listed for this step.
Step 5: New starting compound: D-Ribulose 5-phosphate => L-3,4-Dihydroxybutan-2-one 4-phosphate. D-Ribulose 5-phosphate <=> L-3,4-Dihydroxybutan-2-one 4-phosphate + Formate (R07281, EC 4.1.99.12). Catalysed by 3,4-dihydroxy 2-butanone 4-phosphate synthase / GTP cyclohydrolase II: ribB.
Step 6: 5-Amino-6-(1-D-ribitylamino)uracil + L-3,4-Dihydroxybutan-2-one 4-phosphate => 6,7-Dimethyl-8-(D-ribityl)lumazine. 5-Amino-6-(1-D-ribitylamino)uracil + L-3,4-Dihydroxybutan-2-one 4-phosphate <=> 6,7-Dimethyl-8-(D-ribityl)lumazine + 2 H2O + Orthophosphate (R04457, EC 2.5.1.78). Catalysed by 6,7-dimethyl-8-ribityllumazine synthase: HB779_07645, HB779_12425.
Step 7: 6,7-Dimethyl-8-(D-ribityl)lumazine => Riboflavin. 2 6,7-Dimethyl-8-(D-ribityl)lumazine <=> Riboflavin + 5-Amino-6-(1-D-ribitylamino)uracil (R00066, EC 2.5.1.9). Catalysed by riboflavin synthase: HB779_12420.
Step 8: Riboflavin => FMN. ATP + Riboflavin <=> ADP + FMN (R00549, EC 2.7.1.26). Catalysed by riboflavin kinase / FMN adenylyltransferase: HB779_08815.
Step 9: FMN => FAD. ATP + FMN <=> Diphosphate + FAD (R00161, EC 2.7.7.2). Catalysed by riboflavin kinase / FMN adenylyltransferase: HB779_08815.

[Heme biosynthesis, plants and bacteria, glutamate => heme (module M00121, partly present)]
Step 1: L-Glutamate => L-Glutamyl-tRNA(Glu). tRNA(Glu) + L-Glutamate + ATP <=> L-Glutamyl-tRNA(Glu) + Diphosphate + AMP (R05578, EC 6.1.1.17). Catalysed by glutamyl-tRNA synthetase: HB779_13370, HB779_17000.
Step 2: L-Glutamyl-tRNA(Glu) => (S)-4-Amino-5-oxopentanoate. Reaction R04109. No gene is listed for this step.
Step 3: (S)-4-Amino-5-oxopentanoate => 5-Aminolevulinate. Reaction R02272. No gene is listed for this step.
Step 4: 5-Aminolevulinate => Porphobilinogen. 2 5-Aminolevulinate <=> Porphobilinogen + 2 H2O (R00036, EC 4.2.1.24). Catalysed by porphobilinogen synthase: hemB (HB779_12380).
Step 5: Porphobilinogen => Hydroxymethylbilane. 4 Porphobilinogen + H2O <=> Hydroxymethylbilane + 4 Ammonia (R00084, EC 2.5.1.61). Catalysed by hydroxymethylbilane synthase: hemC (HB779_03705).
Step 6: Hydroxymethylbilane => Uroporphyrinogen III. Hydroxymethylbilane <=> Uroporphyrinogen III + H2O (R03165, EC 4.2.1.75). Catalysed by uroporphyrinogen-III synthase: HB779_03700.
Step 7: Uroporphyrinogen III => Coproporphyrinogen III. Uroporphyrinogen III <=> Coproporphyrinogen III + 4 CO2 (R03197, EC 4.1.1.37). Catalysed by uroporphyrinogen decarboxylase: HB779_04310.
Step 8: Coproporphyrinogen III => Protoporphyrinogen IX. Coproporphyrinogen III + Oxygen <=> Protoporphyrinogen IX + 2 CO2 + 2 H2O (R03220, EC 1.3.3.3). Catalysed by coproporphyrinogen III oxidase: hemF (HB779_19430).
Step 9: Protoporphyrinogen IX => Protoporphyrin. Protoporphyrinogen IX + 3 Acceptor <=> Protoporphyrin + 3 Reduced acceptor (R12605, EC 1.3.99.-). Catalysed by protoporphyrinogen IX oxidase: hemJ (HB779_04305).
Step 10: Protoporphyrin => Heme. Protoporphyrin + Fe2+ <=> Heme + 2 H+ (R00310, EC 4.98.1.1). Catalysed by protoporphyrin/coproporphyrin ferrochelatase: HB779_20265.

[Cobalamin biosynthesis, cobyrinate a,c-diamide => cobalamin (module M00122, partly present)]
Step 1: Cob(II)yrinate a,c diamide => Adenosyl cobyrinate a,c diamide. 2 ATP + 2 Cob(II)yrinate a,c diamide + [Reduced NADPH---hemoprotein reductase] <=> 2 Triphosphate + 2 Adenosyl cobyrinate a,c diamide + [Oxidized NADPH---hemoprotein reductase] (R12184, EC 2.5.1.17). Catalysed by cob(I)alamin adenosyltransferase: HB779_01675; cob(I)alamin adenosyltransferase: cobO (HB779_17750).
Step 2: Adenosyl cobyrinate a,c diamide => Adenosyl cobyrinate hexaamide. Adenosyl cobyrinate a,c diamide + 4 L-Glutamine + 4 ATP + 4 H2O <=> Adenosyl cobyrinate hexaamide + 4 L-Glutamate + 4 Orthophosphate + 4 ADP (R05225, EC 6.3.5.10). Catalysed by adenosylcobyric acid synthase: HB779_17770.
Step 3: Adenosyl cobyrinate hexaamide => Adenosyl cobinamide. ATP + Adenosyl cobyrinate hexaamide + (R)-1-Aminopropan-2-ol <=> ADP + Orthophosphate + Adenosyl cobinamide (R07302, EC 6.3.1.10). Catalysed by adenosylcobinamide-phosphate synthase: HB779_17695.
Step 4: Adenosyl cobinamide => Adenosyl cobinamide phosphate. Adenosyl cobinamide + ATP <=> Adenosyl cobinamide phosphate + ADP (R05221, EC 2.7.1.156). Catalysed by adenosylcobinamide kinase / adenosylcobinamide-phosphate guanylyltransferase: cobU (HB779_17765). Alternatively: Adenosyl cobinamide + GTP <=> Adenosyl cobinamide phosphate + GDP (R06558, EC 2.7.1.156). Catalysed by adenosylcobinamide kinase / adenosylcobinamide-phosphate guanylyltransferase: cobU.
Alternative to steps 3-4: Adenosyl cobyrinate hexaamide => Adenosyl cobinamide phosphate. Adenosyl cobyrinate hexaamide + D-1-Aminopropan-2-ol O-phosphate + ATP <=> Adenosyl cobinamide phosphate + ADP + Orthophosphate (R06529, EC 6.3.1.10). Catalysed by adenosylcobinamide-phosphate synthase: HB779_17695.
Step 5: Adenosyl cobinamide phosphate => Adenosine-GDP-cobinamide. Adenosyl cobinamide phosphate + GTP <=> Adenosine-GDP-cobinamide + Diphosphate (R05222, EC 2.7.7.62). Catalysed by adenosylcobinamide kinase / adenosylcobinamide-phosphate guanylyltransferase: cobU.
Step 6: New starting compound: Dimethylbenzimidazole => N1-(5-Phospho-alpha-D-ribosyl)-5,6-dimethylbenzimidazole. Reaction R04148. No gene is listed for this step.
Step 7: N1-(5-Phospho-alpha-D-ribosyl)-5,6-dimethylbenzimidazole => alpha-Ribazole. Reaction R04594. No gene is listed for this step.
Step 8: Adenosine-GDP-cobinamide + alpha-Ribazole => Cobamide coenzyme. Cobamide coenzyme + GMP <=> Adenosine-GDP-cobinamide + alpha-Ribazole (R05223, EC 2.7.8.26). Catalysed by adenosylcobinamide-GDP ribazoletransferase: HB779_17200.

[Pimeloyl-ACP biosynthesis, BioC-BioH pathway, malonyl-ACP => pimeloyl-ACP (module M00572, partly present)]
Step 1: Malonyl-[acyl-carrier protein] => Malonyl-[acp] methyl ester. Reaction R09543. No gene is listed for this step.
Step 2: Malonyl-[acp] methyl ester => 3-Ketoglutaryl-[acp] methyl ester. Malonyl-[acp] methyl ester + Malonyl-[acyl-carrier protein] <=> 3-Ketoglutaryl-[acp] methyl ester + CO2 + Acyl-carrier protein (R10115, EC 2.3.1.179, 2.3.1.41). Catalysed by 3-oxoacyl-[acyl-carrier-protein] synthase I: fabB (HB779_07455); 3-oxoacyl-[acyl-carrier-protein] synthase II: fabF (HB779_11880), HB779_17635.
Step 3: 3-Ketoglutaryl-[acp] methyl ester => 3-Hydroxyglutaryl-[acp] methyl ester. 3-Ketoglutaryl-[acp] methyl ester + NADPH + H+ <=> 3-Hydroxyglutaryl-[acp] methyl ester + NADP+ (R10116, EC 1.1.1.100). Catalysed by 3-oxoacyl-[acyl-carrier protein] reductase: HB779_00065, HB779_03605, HB779_08465, fabG (HB779_11870), HB779_14380.
Step 4: 3-Hydroxyglutaryl-[acp] methyl ester => Enoylglutaryl-[acp] methyl ester. 3-Hydroxyglutaryl-[acp] methyl ester <=> Enoylglutaryl-[acp] methyl ester + H2O (R10117, EC 4.2.1.59). Catalysed by 3-hydroxyacyl-[acyl-carrier-protein] dehydratase: fabZ (HB779_13345).
Step 5: Enoylglutaryl-[acp] methyl ester => Glutaryl-[acp] methyl ester. Enoylglutaryl-[acp] methyl ester + NADPH + H+ <=> Glutaryl-[acp] methyl ester + NADP+ (R10118, EC 1.3.1.10). Catalysed by enoyl-[acyl-carrier protein] reductase I: fabI (HB779_07450), fabI (HB779_09955).
